Cardiolipin Biosynthesis CL(i-13:0/i-13:0/i-17:0/i-13:0) (SMP0057411, PW058332)

Organism: Homo sapiens
Category: Disease

Description:
Cardiolipin (CL) is an important component of the inner mitochondrial membrane where it constitutes about 20% of the total lipid composition. It is essential for the optimal function of numerous enzymes that are involved in mitochondrial energy metabolism. (Wikipedia) Cardiolipin biosynthesis occurs mainly in the mitochondria, but there also exists an alternative synthesis route for CDP-diacylglycerol that takes place in the endoplasmic reticulum. This second route may supplement this pathway. All membrane-localized enzymes are coloured dark green in the image. First, dihydroxyacetone phosphate (or glycerone phosphate) from glycolysis is used by the cytosolic enzyme glycerol-3-phosphate dehydrogenase [NAD(+)] to synthesize sn-glycerol 3-phosphate. Second, the mitochondrial outer membrane enzyme glycerol-3-phosphate acyltransferase esterifies an acyl-group to the sn-1 position of sn-glycerol 3-phosphate to form 1-acyl-sn-glycerol 3-phosphate (lysophosphatidic acid or LPA). Third, the enzyme 1-acyl-sn-glycerol-3-phosphate acyltransferase converts LPA into phosphatidic acid (PA or 1,2-diacyl-sn-glycerol 3-phosphate) by esterifying an acyl-group to the sn-2 position of the glycerol backbone. PA is then transferred to the inner mitochondrial membrane to continue cardiolipin synthesis. Fourth, magnesium-dependent phosphatidate cytidylyltransferase catalyzes the conversion of PA into CDP-diacylglycerol. Fifth, CDP-diacylglycerol--glycerol-3-phosphate 3-phosphatidyltransferase synthesizes phosphatidylglycerophosphate (PGP). Sixth, phosphatidylglycerophosphatase and protein-tyrosine phosphatase dephosphorylates PGP to form phosphatidylglycerol (PG). Last, cardiolipin synthase catalyzes the synthesis of cardiolipin by transferring a phosphatidyl group from a second CDP-diacylglycerol to PG. It requires a divalent metal cation cofactor. Newly synthesized cardiolipins undergo remodeling, a process carried out by the enzyme tafazzin. A mutated tafazzin gene disrupts this post-synthetic remodeling and causes Barth syndrome (BTHS), an X-linked human disease (PMID: 16973164). BTHS patients seem to lack acyl specificity and consequently, many potential cardiolipin species can exist (PMID: 16226238).

Reactions and transport:
1. NADH + Dihydroxyacetone phosphate + Hydrogen Ion => NAD + Glycerol 3-phosphate; catalysed by Glycerol-3-phosphate dehydrogenase [NAD(+)], cytoplasmic (GPD1)
2. Isotridecanoyl-CoA + Glycerol 3-phosphate => Coenzyme A + LPA(i-13:0/0:0); catalysed by Glycerol-3-phosphate acyltransferase 1, mitochondrial (GPAM)
3. LPA(i-13:0/0:0) + Isotridecanoyl-CoA => Coenzyme A + PA(i-13:0/i-13:0); catalysed by 1-acyl-sn-glycerol-3-phosphate acyltransferase epsilon (AGPAT5)
4. Cytidine triphosphate + PA(i-13:0/i-13:0) => CDP-DG(i-13:0/i-13:0) + Pyrophosphate; catalysed by Phosphatidate cytidylyltransferase 2 (CDS2); EC 2.7.7.41
5. CDP-DG(i-13:0/i-13:0) + Glycerol 3-phosphate => Cytidine monophosphate + PGP(i-13:0/i-13:0); catalysed by CDP-diacylglycerol--glycerol-3-phosphate 3-phosphatidyltransferase, mitochondrial (PGS1); EC 2.7.8.5
6. Water + PGP(i-13:0/i-13:0) => Phosphate + PG(i-13:0/i-13:0); catalysed by Phosphatidylglycerophosphatase and protein-tyrosine phosphatase 1 (PTPMT1)
7. CDP-DG(i-17:0/i-13:0) + PG(i-13:0/i-13:0) => Cytidine monophosphate + CL(i-13:0/i-13:0/i-17:0/i-13:0); catalysed by Cardiolipin synthase (CRLS1)

Linked pathways:
Glycolysis via Dihydroxyacetone phosphate

Proteins:
Phosphatidate cytidylyltransferase 2 (CDS2, O95674); Cardiolipin synthase (CRLS1, Q9UJA2); CDP-diacylglycerol--glycerol-3-phosphate 3-phosphatidyltransferase, mitochondrial (PGS1, Q32NB8); Glycerol-3-phosphate acyltransferase 1, mitochondrial (GPAM, Q9HCL2); Glycerol-3-phosphate dehydrogenase [NAD(+)], cytoplasmic (GPD1, P21695); Phosphatidylglycerophosphatase and protein-tyrosine phosphatase 1 (PTPMT1, Q8WUK0); 1-acyl-sn-glycerol-3-phosphate acyltransferase epsilon (AGPAT5, Q9NUQ2)

Metabolites:
CDP-DG(i-13:0/i-13:0); CDP-DG(i-17:0/i-13:0); CL(i-13:0/i-13:0/i-17:0/i-13:0); Coenzyme A; Cytidine monophosphate; Cytidine triphosphate; Dihydroxyacetone phosphate; Glycerol 3-phosphate; Hydrogen Ion; Isotridecanoyl-CoA; LPA(i-13:0/0:0); NAD; NADH; PA(i-13:0/i-13:0); PG(i-13:0/i-13:0); PGP(i-13:0/i-13:0); Phosphate; Pyrophosphate; Water

References:
PMID 16678169, PMID 21173190, PMID 22409430, PMID 18238778, PMID 16460752, PMID 24549054, PMID 7772607, PMID 14702039, PMID 17974005